# Sulfur relay system - Thermotoga petrophila RKU-1
KEGG pathway tpt04122
Organism: Thermotoga petrophila RKU-1 (Prokaryotes > Bacteria > Thermotogota > Thermotoga)
Derived from the reference map by orthology, which does not show that the pathway is active here.
Class: Genetic Information Processing > Folding, sorting and degradation

Ubiquitin and ubiquitin-like proteins (Ubls) are signalling messengers that control many cellular functions, such as cell proliferation, apoptosis, and DNA repair. It is suggested that Ub-protein modification evolved from prokaryotic sulfurtransfer systems. Molybdenum cofactor (Moco) and thiamin are sulfur-containing cofactors whose biosynthesis includes a key sulfur transfer step that uses unique sulfur carrier proteins, MoaD and ThiS. Ubiquitin, MoaD, and ThiS are all structurally related proteins whose C-termini are activated through adenylation by homologous E1-like enzymes. s2T biosynthesis may share similar chemistry with Moco and thiamin synthesis. In Saccharomyces cerevisiae, Urm1 and Uba4 function as part of a ubl protein conjugation system, though they have sequence homology to bacterial sulfur-transfer enzymes and the ability to function in sulfur transfer.

Interactions and regulation (reference wiring, genes placed by orthology):
* Tpet_0988 [iscS] activates Tpet_0990 [thiI].

Genes:
* Tpet_0988: Cysteine desulfurase [K04487; EC 2.8.1.7]
* Tpet_0401: tRNA (5-methylaminomethyl-2-thiouridylate)-methyltransferase [K00566; EC 2.8.1.13]
* Tpet_0990: thiamine biosynthesis/tRNA modification protein ThiI [K03151; EC 2.8.1.4]
